1262924.0 (lanl/friendlyNets): Reactions with no subsystem (part 1 of 2)
Organism: Prevotella sp. CAG:279
254 reactions and 152 genes.

reaction | equation | compartment | EC | gene rule | PMID
FACOAL160(ISO) | fa6 + ATP + CoA → AMP + fa6coa + PPi | cytosol | 6.2.1.3 | CDE40391.1 | -
[Acyl-carrier-protein] acetyltransferase | Myristoyl-ACP + CoA ⇌ Myristoyl-CoA + ACP | cytosol | - | CDE41598.1 | -
stearyl-ACP:[acyl-carrier-protein] transferase | Octodecanoyl-ACP + CoA + H+ ⇌ strcoa + ACP | cytosol | 2.3.1.3 | CDE41598.1 | -
acyl-[acyl-carrier-protein] synthetase  (n-C16:1) | ATP + ACP + hexadecenoate → Hexadecenoyl-ACP + PPi + AMP + 2 H+ | cytosol | 6.2.1.20 | CDE39857.1 | -
laurate-[acyl-carrier-protein] ligase | ATP + ddca + ACP → PPi + AMP + H+ + Dodecanoyl-ACP | cytosol | 6.2.1.20 | CDE39857.1 | -
glycerol-3-phosphate acyltransferase (C12:0) | Glycerol-3-phosphate + Dodecanoyl-ACP → ACP + 1-dodecanoyl-sn-glycerol 3-phosphate | cytosol | 2.3.1.15 | CDE39857.1 | -
acyl-[acyl-carrier-protein] synthetase  (n-C14:1) | ATP + ACP + tetradecenoate → PPi + AMP + 2 H+ + Tetradecenoyl-ACP | cytosol | 6.2.1.20 | CDE39857.1 | -
glycerol-3-phosphate acyltransferase (C14:1) | Tetradecenoyl-ACP + 2 H+ + Glycerol-3-phosphate → ACP + 1-tetradec-7-enoyl-sn-glycerol 3-phosphate | cytosol | 2.3.1.15 | CDE39857.1 | -
biomass | 0.00280616 Heme + 0.00280616 Siroheme + 0.0311453 Phosphatidylglycerol dioctadecanoyl + 0.00280616 Mn2+ + 0.00280616 Pyridoxal phosphate + 0.00280616 Co2+ + 0.0250106 core oligosaccharide lipid A + 0.00280616 Ca2+ + 0.0311453 Stearoylcardiolipin (B. subtilis) + 0.0472019 L-Tryptophan + 0.00280616 Calomide + 0.00280616 Tetrahydrofolate + 0.00280616 Ubiquinone-8 + 0.00280616 Fe2+ + 0.0250106 Peptidoglycan polymer (n subunits) + 0.00280616 Menaquinone 8 + 0.00280616 Riboflavin + 0.00280616 NAD + 40.1102 ATP + 0.219088 L-Glutamate + 0.0908319 UTP + 0.00280616 FMN + 0.00280616 Spermidine + 0.00280616 CoA + 0.0311453 phosphatidylethanolamine dioctadecanoyl + 0.00280616 Sulfate + 0.427934 L-Alanine + DNA replication + 0.00280616 Zn2+ + 0.211073 L-Threonine + 0.00280616 10-Formyltetrahydrofolate + 0.00280616 BIOT + 0.00280616 ACP + 0.246697 L-Arginine + 0.00280616 S-Adenosyl-L-methionine + 0.0157642 TTP + Protein biosynthesis + 0.135407 GTP + 0.375389 L-Leucine + 0.00280616 GSH + 0.00280616 Cu2+ + 0.200831 L-Aspartate + 0.184355 L-Proline + 0.0841036 CTP + 0.00280616 2-Demethylmenaquinone 8 + 0.241799 L-Isoleucine + 0.219088 L-Glutamine + 0.00280616 NADP + 0.00280616 5-Methyltetrahydrofolate + 0.50987 Glycine + 0.154519 L-Phenylalanine + RNA transcription + 0.00280616 Putrescine + 0.0162769 dCTP + 0.200831 L-Asparagine + 0.127801 L-Methionine + 0.00280616 UDP-N-acetylglucosamine + 0.0157642 dATP + 0.00280616 Cl- + 0.352233 L-Valine + 0.0250106 Bactoprenyl diphosphate + 0.120677 L-Tyrosine + 0.0162769 dGTP + 0.00280616 fe3 + 0.0761465 L-Cysteine + 0.00280616 TPP + 0.0792636 L-Histidine + 35.5403 H2O + 0.00280616 FAD + 0.179456 L-Serine + 0.00280616 K+ + 0.285438 L-Lysine + 0.00280616 Mg → 0.00280616 apo-ACP + Biomass + 0.00280616 Dimethylbenzimidazole + 40 ADP + 40 H+ + 0.4846 PPi + 39.9972 Phosphate + 0.0250106 Peptidoglycan polymer (n-1 subunits) + 0.00280616 Cobinamide | cytosol | - | - | -
Peptidoglycan subunit synthesis | Peptidoglycan polymer (n-1 subunits) + Undecaprenyl-diphospho-N-acetylmuramoyl--N-acetylglucosamine-L-ala-D-glu-meso-2-6-diaminopimeloyl-D-ala-D-ala ⇌ Bactoprenyl diphosphate + Peptidoglycan polymer (n subunits) | cytosol | - | CDE42073.1 | -
Lysophospholipase L1 (2-acylglycerophosphotidate, n-C14:1) (periplasm) | 1-tetradec-7-enoyl-sn-glycerol 3-phosphate + H2O → tetradecenoate + 2 H+ + Glycerol-3-phosphate | cytosol | 3.1.1.5 | CDE40017.1 | -
Lysophospholipase L2 (2-acylglycerophosphotidate, n-C12:0) | 2-dodecanoyl-sn-glycerol 3-phosphate + H2O ⇌ ddca + 2 H+ + Glycerol-3-phosphate | cytosol | 3.1.1.5 | CDE40017.1 | -
Lysophospholipase L1 (2-acylglycerophosphotidate, n-C12:0) (periplasm) | 1-dodecanoyl-sn-glycerol 3-phosphate + H2O ⇌ H+ + Glycerol-3-phosphate + ddca | cytosol | 3.1.1.5 | CDE40017.1 | -
Lysophospholipase L2 (2-acylglycerophosphotidate, n-C18:1) | 2-octadec-11-enoyl-sn-glycerol 3-phosphate + H2O ⇌ octadecenoate + 2 H+ + Glycerol-3-phosphate | cytosol | 3.1.1.5 | CDE40017.1 | -
Lysophospholipase L1 (2-acylglycerophosphotidate, n-C18:1) (periplasm) | 1-octadec-11-enoyl-sn-glycerol 3-phosphate + H2O ⇌ 2 H+ + Glycerol-3-phosphate + octadecenoate | cytosol | 3.1.1.5 | CDE40017.1 | -
Lysophospholipase L1 (2-acylglycerophosphotidate, n-C16:0) (periplasm) | 1-hexadecanoyl-sn-glycerol 3-phosphate + H2O ⇌ 2 H+ + Glycerol-3-phosphate + Palmitate | cytosol | 3.1.1.5 | CDE40017.1 | -
Lysophospholipase L2 (2-acylglycerophosphotidate, n-C18:0) | 2-octadecanoyl-sn-glycerol 3-phosphate + H2O ⇌ ocdca + 2 H+ + Glycerol-3-phosphate | cytosol | 3.1.1.5 | CDE40017.1 | -
Lysophospholipase L1 (2-acylglycerophosphotidate, n-C18:0) (periplasm) | 1-octadecanoyl-sn-glycerol 3-phosphate + H2O ⇌ H+ + Glycerol-3-phosphate + ocdca | cytosol | 3.1.1.5 | CDE40017.1 | -
Lysophospholipase L2 (2-acylglycerophosphotidate, n-C16:1) | 2-hexadec-9-enoyl-sn-glycerol 3-phosphate + H2O ⇌ 2 H+ + Glycerol-3-phosphate + hexadecenoate | cytosol | 3.1.1.5 | CDE40017.1 | -
glycerol-3-phosphate dehydrogenase (menaquinone-8) | Glycerol-3-phosphate + Menaquinone 8 → Glycerone-phosphate + Menaquinol 8 | cytosol | 1.1.99.5 | CDE41738.1 and CDE41739.1 | -
Glycerone phosphate phosphohydrolase (alkaline optimum) | H2O + Glycerone-phosphate → Glycerone + Phosphate | cytosol | 3.1.3.1, 3.1.3.2 | CDE41830.1 or CDE41060.1 | -
Lysophospholipase L2 (2-acylglycerophosphotidate, n-C16:0) | 2-hexadecanoyl-sn-glycerol 3-phosphate + H2O ⇌ 2 H+ + Glycerol-3-phosphate + Palmitate | cytosol | 3.1.1.5 | CDE40017.1 | -
Lysophospholipase L2 (2-acylglycerophosphotidate, n-C14:0) | 2-tetradecanoyl-sn-glycerol 3-phosphate + H2O ⇌ 2 H+ + Glycerol-3-phosphate + Myristic acid | cytosol | 3.1.1.5 | CDE40017.1 | -
Glycerophosphodiester phosphodiesterase (Glycerophosphoserine) | Glycerophosphoserine + H2O ⇌ L-Serine + H+ + Glycerol-3-phosphate | cytosol | 3.1.4.46 | CDE41242.1 | -
isohexadecanoyl-CDPdiacylglycerol-serine O-phosphatidyltransferase | CDP-1,2-diisohexadecanoylglycerol + L-Serine → Diisohexadecanoylphosphatidylserine + CMP + 2 H+ | cytosol | 2.7.8.8 | CDE39670.1 | -
isohexadecanoyl-phosphatidylserine decarboxylase | 2 H+ + Diisohexadecanoylphosphatidylserine → Diisohexadecanoylphosphatidylethanolamine + CO2 | cytosol | 4.1.1.65 | CDE39671.1 | -
isotetradecanoyl-CDPdiacylglycerol-serine O-phosphatidyltransferase | CDP-1,2-diisotetradecanoylglycerol + L-Serine → Diisotetradecanoylphosphatidylserine + CMP + 2 H+ | cytosol | 2.7.8.8 | CDE39670.1 | -
isotetradecanoyl-phosphatidylserine decarboxylase | 2 H+ + Diisotetradecanoylphosphatidylserine → Diisotetradecanoylphosphatidylethanolamine + CO2 | cytosol | 4.1.1.65 | CDE39671.1 | -
Phosphatidylserine syntase (n-C14:0) | CDP-1,2-ditetradecanoylglycerol + L-Serine → phosphatidylserine ditetradecanoyl + CMP + 2 H+ | cytosol | 2.7.8.8 | CDE39670.1 | -
Phosphatidylserine decarboxylase (n-C14:0) | 2 H+ + phosphatidylserine ditetradecanoyl → phosphatidylethanolamine ditetradecanoyl + CO2 | cytosol | 4.1.1.65 | CDE39671.1 | -
Phosphatidylserine syntase (n-C16:1) | CDP-1,2-dihexadec-9-enoylglycerol + L-Serine → phosphatidylserine dihexadec-9-enoyl + CMP + 2 H+ | cytosol | 2.7.8.8 | CDE39670.1 | -
Phosphatidylserine decarboxylase (n-C16:1) | 2 H+ + phosphatidylserine dihexadec-9-enoyl → phosphatidylethanolamine dihexadec-9enoyl + CO2 | cytosol | 4.1.1.65 | CDE39671.1 | -
anteisopentadecanoyl-CDPdiacylglycerol-serine O-phosphatidyltransferase | CDP-1,2-dianteisopentadecanoylglycerol + L-Serine → Dianteisopentadecanoylphosphatidylserine + CMP + 2 H+ | cytosol | 2.7.8.8 | CDE39670.1 | -
anteisopentadecanoyl-phosphatidylserine decarboxylase | 2 H+ + Dianteisopentadecanoylphosphatidylserine → Dianteisopentadecanoylphosphatidylethanolamine + CO2 | cytosol | 4.1.1.65 | CDE39671.1 | -
anteisoheptadecanoyl-CDPdiacylglycerol-serine O-phosphatidyltransferase | CDP-1,2-dianteisoheptadecanoylglycerol + L-Serine → Dianteisoheptadecanoylphosphatidylserine + CMP + 2 H+ | cytosol | 2.7.8.8 | CDE39670.1 | -
anteisoheptadecanoyl-phosphatidylserine decarboxylase | 2 H+ + Dianteisoheptadecanoylphosphatidylserine → Dianteisoheptadecanoylphosphatidylethanolamine + CO2 | cytosol | 4.1.1.65 | CDE39671.1 | -
Phosphatidylserine syntase (n-C18:0) | L-Serine + CDP-1,2-dioctadecanoylglycerol → CMP + 2 H+ + phosphatidylserine dioctadecanoyl | cytosol | 2.7.8.8 | CDE39670.1 | -
Phosphatidylserine decarboxylase (n-C18:0) | phosphatidylserine dioctadecanoyl + 2 H+ → phosphatidylethanolamine dioctadecanoyl + CO2 | cytosol | 4.1.1.65 | CDE39671.1 | -
Phosphatidylserine syntase (n-C12:0) | L-Serine + CDP-1,2-didodecanoylglycerol → CMP + 2 H+ + phosphatidylserine didodecanoyl | cytosol | 2.7.8.8 | CDE39670.1 | -
Phosphatidylserine decarboxylase (n-C12:0) | phosphatidylserine didodecanoyl + 2 H+ → phosphatidylethanolamine didodecanoyl + CO2 | cytosol | 4.1.1.65 | CDE39671.1 | -
isopentadecanoyl-CDPdiacylglycerol-serine O-phosphatidyltransferase | CDP-1,2-diisopentadecanoylglycerol + L-Serine → CMP + 2 H+ + Diisopentadecanoylphosphatidylserine | cytosol | 2.7.8.8 | CDE39670.1 | -
isopentadecanoyl-phosphatidylserine decarboxylase | Diisopentadecanoylphosphatidylserine + 2 H+ → Diisopentadecanoylphosphatidylethanolamine + CO2 | cytosol | 4.1.1.65 | CDE39671.1 | -
isoheptadecanoyl-CDPdiacylglycerol-serine O-phosphatidyltransferase | CDP-1,2-diisoheptadecanoylglycerol + L-Serine → Diisoheptadecanoylphosphatidylserine + CMP + 2 H+ | cytosol | 2.7.8.8 | CDE39670.1 | -
isoheptadecanoyl-phosphatidylserine decarboxylase | 2 H+ + Diisoheptadecanoylphosphatidylserine → Diisoheptadecanoylphosphatidylethanolamine + CO2 | cytosol | 4.1.1.65 | CDE39671.1 | -
Phosphatidylserine syntase (n-C18:1) | L-Serine + CDP-1,2-dioctadec-11-enoylglycerol → phosphatidylserine dioctadec-11-enoyl + CMP + 2 H+ | cytosol | 2.7.8.8 | CDE39670.1 | -
Phosphatidylserine decarboxylase (n-C18:1) | 2 H+ + phosphatidylserine dioctadec-11-enoyl → phosphatidylethanolamine dioctadec-11-enoyl + CO2 | cytosol | 4.1.1.65 | CDE39671.1 | -
Phosphatidylserine syntase (n-C14:1) | L-Serine + CDP-1,2-ditetradec-7-enoylglycerol → CMP + 2 H+ + phosphatidylserine ditetradec-7-enoyl | cytosol | 2.7.8.8 | CDE39670.1 | -
Phosphatidylserine decarboxylase (n-C14:1) | phosphatidylserine ditetradec-7-enoyl + 2 H+ → phosphatidylethanolamine ditetradec-7-enoyl + CO2 | cytosol | 4.1.1.65 | CDE39671.1 | -
Phosphatidylserine syntase (n-C16:0) | L-Serine + CDP-1,2-dihexadecanoylglycerol → CMP + 2 H+ + phosphatidylserine dihexadecanoyl | cytosol | 2.7.8.8 | CDE39670.1 | -
Phosphatidylserine decarboxylase (n-C16:0) | phosphatidylserine dihexadecanoyl + 2 H+ → phosphatidylethanolamine dihexadecanoyl + CO2 | cytosol | 4.1.1.65 | CDE39671.1 | -
glycerol-3-phosphate acyltransferase (C16:0) | Palmitoyl-ACP + 2 H+ + Glycerol-3-phosphate → ACP + 1-hexadecanoyl-sn-glycerol 3-phosphate | cytosol | 2.3.1.15 | CDE39857.1 | -
Lysophospholipase L1 (2-acylglycerophosphotidate, n-C16:1) (periplasm) | 1-hexadec-9-enoyl-sn-glycerol 3-phosphate + H2O ⇌ 2 H+ + Glycerol-3-phosphate + hexadecenoate | cytosol | 3.1.1.5 | CDE40017.1 | -
Lysophospholipase L1 (2-acylglycerophosphotidate, n-C14:0) (periplasm) | H2O + 1-tetradecanoyl-sn-glycerol 3-phosphate ⇌ H+ + Glycerol-3-phosphate + Myristic acid | cytosol | 3.1.1.5 | CDE40017.1 | -
Phosphatidylglycerol synthase (n-C18:0) | Glycerol-3-phosphate + CDP-1,2-dioctadecanoylglycerol → CMP + Phosphatidylglycerophosphate dioctadecanoyl | cytosol | 2.7.8.5 | - | -
phosphatidylglycerol phosphate phosphatase (n-C18:0) | Phosphatidylglycerophosphate dioctadecanoyl + H2O → Phosphate + H+ + Phosphatidylglycerol dioctadecanoyl | cytosol | 3.1.3.27 | - | -
stearoyl-cardiolipin synthase | 2 Phosphatidylglycerol dioctadecanoyl → Glycerol + Stearoylcardiolipin (B. subtilis) | cytosol | - | - | -
Lysophospholipase L2 (2-acylglycerophosphoethanolamine, n-C14:0) | 2-Acyl-sn-glycero-3-phosphoethanolamine tetradecanoyl + H2O ⇌ Myristic acid + H+ + Glycerophosphoethanolamine | cytosol | 3.1.1.5 | CDE40017.1 | -
Lysophospholipase L1 (2-acylglycerophosphoethanolamine, n-C16:1) (periplasm) | 1-Acyl-sn-glycero-3-phosphoethanolamine hexadec-9-enoyl + H2O ⇌ Glycerophosphoethanolamine + hexadecenoate + H+ | cytosol | 3.1.1.5 | CDE40017.1 | -
Lysophospholipase L2 (2-acylglycerophosphoethanolamine, n-C12:0) | 2-Acyl-sn-glycero-3-phosphoethanolamine dodecanoyl + H2O ⇌ H+ + Glycerophosphoethanolamine + ddca | cytosol | 3.1.1.5 | CDE40017.1 | -
Lysophospholipase L1 (2-acylglycerophosphoethanolamine, n-C18:1) (periplasm) | L-2-Lysophosphatidylethanolamine + H2O ⇌ H+ + Glycerophosphoethanolamine + octadecenoate | cytosol | 3.1.1.5 | CDE40017.1 | -
Lysophospholipase L2 (2-acylglycerophosphoethanolamine, n-C16:0) | 2-Acyl-sn-glycero-3-phosphoethanolamine (n-C16:0) + H2O ⇌ Palmitate + H+ + Glycerophosphoethanolamine | cytosol | 3.1.1.5 | CDE40017.1 | -
Lysophospholipase L1 (2-acylglycerophosphoglycerol, n-C16:0) (periplasm) | 1-Acyl-sn-glycero-3-phosphoglycerol hexadecanoyl + H2O ⇌ H+ + Palmitate + Glycerophosphoglycerol | cytosol | 3.1.1.5 | CDE40017.1 | -
Lysophospholipase L2 (2-acylglycerophosphoglycerol, n-C16:0) | 2-Acyl-sn-glycero-3-phosphoglycerol hexadecanoyl + H2O ⇌ H+ + Palmitate + Glycerophosphoglycerol | cytosol | 3.1.1.5 | CDE40017.1 | -
Lysophospholipase L1 (2-acylglycerophosphoethanolamine, n-C16:0) (periplasm) | 1-Acyl-sn-glycero-3-phosphoethanolamine hexadecanoyl + H2O ⇌ H+ + Palmitate + Glycerophosphoethanolamine | cytosol | 3.1.1.5 | CDE40017.1 | -
Lysophospholipase L2 (2-acylglycerophosphoethanolamine, n-C18:1) | 2-Acyl-sn-glycero-3-phosphoethanolamine octadec-11-enoyl + H2O ⇌ H+ + Glycerophosphoethanolamine + octadecenoate | cytosol | 3.1.1.5 | CDE40017.1 | -
Lysophospholipase L2 (2-acylglycerophosphoethanolamine, n-C18:0) | 2-Acyl-sn-glycero-3-phosphoethanolamine (n-C18:0) + H2O ⇌ H+ + Glycerophosphoethanolamine + ocdca | cytosol | 3.1.1.5 | CDE40017.1 | -
Lysophospholipase L1 (2-acylglycerophosphoethanolamine, n-C14:0) (periplasm) | 1-Acyl-sn-glycero-3-phosphoethanolamine tetradecanoyl + H2O ⇌ H+ + Glycerophosphoethanolamine + Myristic acid | cytosol | 3.1.1.5 | CDE40017.1 | -
Lysophospholipase L1 (2-acylglycerophosphoethanolamine, n-C12:0) (periplasm) | 1-Acyl-sn-glycero-3-phosphoethanolamine dodecanoyl + H2O ⇌ H+ + Glycerophosphoethanolamine + ddca | cytosol | 3.1.1.5 | CDE40017.1 | -
Lysophospholipase L1 (2-acylglycerophosphoethanolamine, n-C14:1) (periplasm) | 1-Acyl-sn-glycero-3-phosphoethanolamine tetradec-7-enoyl + H2O ⇌ H+ + Glycerophosphoethanolamine + tetradecenoate | cytosol | 3.1.1.5 | CDE40017.1 | -
Lysophospholipase L2 (2-acylglycerophosphoethanolamine, n-C16:1) | 2-Acyl-sn-glycero-3-phosphoethanolamine hexadec-9-enoyl + H2O ⇌ H+ + Glycerophosphoethanolamine + hexadecenoate | cytosol | 3.1.1.5 | CDE40017.1 | -
Lysophospholipase L1 (2-acylglycerophosphoglycerol, n-C16:1) (periplasm) | 1-Acyl-sn-glycero-3-phosphoglycerol hexadec-9-enoyl + H2O ⇌ H+ + Glycerophosphoglycerol + hexadecenoate | cytosol | 3.1.1.5 | CDE40017.1 | -
Glycerophosphodiester phosphodiesterase (Glycerophosphoglycerol) | Glycerophosphoglycerol + H2O → Glycerol + H+ + Glycerol-3-phosphate | cytosol | 3.1.4.46 | CDE41242.1 | -
Lysophospholipase L2 (2-acylglycerophosphoglycerol, n-C12:0) | 2-Acyl-sn-glycero-3-phosphoglycerol dodecanoyl + H2O ⇌ H+ + ddca + Glycerophosphoglycerol | cytosol | 3.1.1.5 | CDE40017.1 | -
Lysophospholipase L1 (2-acylglycerophosphoglycerol, n-C12:0) (periplasm) | 1-Acyl-sn-glycero-3-phosphoglycerol dodecanoyl + H2O ⇌ H+ + ddca + Glycerophosphoglycerol | cytosol | 3.1.1.5 | CDE40017.1 | -
Lysophospholipase L1 (2-acylglycerophosphoglycerol, n-C18:0) (periplasm) | 1-Acyl-sn-glycero-3-phosphoglycerol octadecanoyl + H2O ⇌ H+ + ocdca + Glycerophosphoglycerol | cytosol | 3.1.1.5 | CDE40017.1 | -
Phospholipase A1 (phosphatidate, n-C18:0) (periplasm) | 1,2-dioctadecanoyl-sn-glycerol 3-phosphate + H2O ⇌ H+ + ocdca + 2-octadecanoyl-sn-glycerol 3-phosphate | cytosol | 3.1.1.32 | CDE39722.1 | -
Lysophospholipase L2 (2-acylglycerophosphoglycerol, n-C18:0) | 2-Acyl-sn-glycero-3-phosphoglycerol octadecanoyl + H2O ⇌ H+ + ocdca + Glycerophosphoglycerol | cytosol | 3.1.1.5 | CDE40017.1 | -
Lysophospholipase L1 (2-acylglycerophosphoglycerol, n-C14:1) (periplasm) | 1-Acyl-sn-glycero-3-phosphoglycerol tetradec-7-enoyl + H2O ⇌ H+ + Glycerophosphoglycerol + tetradecenoate | cytosol | 3.1.1.5 | CDE40017.1 | -
Lysophospholipase L2 (2-acylglycerophosphoglycerol, n-C14:0) | 2-Acyl-sn-glycero-3-phosphoglycerol tetradecanoyl + H2O ⇌ H+ + Glycerophosphoglycerol + Myristic acid | cytosol | 3.1.1.5 | CDE40017.1 | -
Lysophospholipase L2 (2-acylglycerophosphoglycerol, n-C18:1) | 2-Acyl-sn-glycero-3-phosphoglycerol octadec-11-enoyl + H2O ⇌ H+ + Glycerophosphoglycerol + octadecenoate | cytosol | 3.1.1.5 | CDE40017.1 | -
Lysophospholipase L1 (2-acylglycerophosphoglycerol, n-C14:0) (periplasm) | 1-Acyl-sn-glycero-3-phosphoglycerol tetradecanoyl + H2O ⇌ H+ + Glycerophosphoglycerol + Myristic acid | cytosol | 3.1.1.5 | CDE40017.1 | -
Lysophospholipase L1 (2-acylglycerophosphoglycerol, n-C18:1) (periplasm) | 1-Acyl-sn-glycero-3-phosphoglycerol octadec-11-enoyl + H2O ⇌ H+ + Glycerophosphoglycerol + octadecenoate | cytosol | 3.1.1.5 | CDE40017.1 | -
Lysophospholipase L2 (2-acylglycerophosphoglycerol, n-C16:1) | 2-Acyl-sn-glycero-3-phosphoglycerol hexadec-9-enoyl + H2O ⇌ H+ + Glycerophosphoglycerol + hexadecenoate | cytosol | 3.1.1.5 | CDE40017.1 | -
fatty-acid--CoA ligase (hexadecenoate), peroxisomal | ATP + CoA + hexadecenoate → Hexadecenoyl-CoA + PPi + AMP | cytosol | - | CDE40391.1 | -
fatty-acid--CoA ligase (octadecenoate) | ATP + CoA + octadecenoate → Octadecenoyl-CoA + PPi + AMP | cytosol | - | CDE40391.1 | -
DNA replication | → DNA replication | cytosol | - | (CDE41867.1 and CDE40279.1 and (CDE41018.1 or CDE41597.1) and CDE40507.1 and CDE41474.1 and CDE40674.1 and CDE40660.1 and CDE40422.1 and CDE40246.1 and CDE41142.1 and CDE41387.1) or CDE40554.1 or CDE41275.1 | -
aminopeptidase | gly-asp-L + H2O ⇌ Glycine + L-Aspartate | cytosol | 3.4.13.18 | CDE40583.1 or CDE41400.1 | -
Gly-Phe aminopeptidase | Gly-Phe + H2O ⇌ L-Phenylalanine + Glycine | cytosol | 3.4.11.2 | CDE40583.1 or CDE41400.1 | -
aminopeptidase | L-alanylglycine + H2O ⇌ L-Alanine + Glycine | cytosol | 3.4.13.18 | CDE40583.1 or CDE41400.1 | -
Gly-Try aminopeptidase | Gly-Tyr + H2O ⇌ L-Tyrosine + Glycine | cytosol | 3.4.11.2 | CDE40583.1 or CDE41400.1 | -
aminopeptidase | Gly-Gln + H2O ⇌ Glycine + L-Glutamine | cytosol | 3.4.13.18 | CDE40583.1 or CDE41400.1 | -
Gly-Cys aminopeptidase | Gly-Cys + H2O ⇌ Glycine + L-Cysteine | cytosol | 3.4.11.2 | CDE40583.1 or CDE41400.1 | -
methionyl aminopeptidase | gly-glu-L + H2O ⇌ L-Glutamate + Glycine | cytosol | - | CDE40583.1 or CDE41400.1 | -
10-Formyltetrahydrofolate:L-glutamate ligase (ADP-forming) | 10-Formyltetrahydrofolate + ATP + L-Glutamate → 10-Formyl-THF-L-glutamate + ADP + Phosphate + H+ | cytosol | 6.3.2.12, 6.3.2.17 | CDE40011.1 and CDE40011.1 | -
methionyl aminopeptidase | ala-L-glu-L + H2O ⇌ L-Glutamate + L-Alanine | cytosol | - | CDE40583.1 or CDE41400.1 | -
methionyl aminopeptidase | ala-L-Thr-L + H2O ⇌ L-Threonine + L-Alanine | cytosol | - | CDE40583.1 or CDE41400.1 | -
aminopeptidase | Ala-Gln + H2O ⇌ L-Alanine + L-Glutamine | cytosol | 3.4.13.18 | CDE40583.1 or CDE41400.1 | -
aminopeptidase | ala-L-asp-L + H2O ⇌ L-Alanine + L-Aspartate | cytosol | 3.4.13.18 | CDE40583.1 or CDE41400.1 | -
aminopeptidase | Ala-His + H2O ⇌ L-Alanine + L-Histidine | cytosol | 3.4.13.18 | CDE40583.1 or CDE41400.1 | -
methionyl aminopeptidase | met-L-ala-L + H2O + H+ ⇌ L-Alanine + L-Methionine | cytosol | - | CDE40583.1 or CDE41400.1 | -
aminopeptidase | Gly-Met + H2O ⇌ Glycine + L-Methionine | cytosol | 3.4.13.18 | CDE40583.1 or CDE41400.1 | -
Gly-Leu aminopeptidase | Gly-Leu + H2O ⇌ Glycine + L-Leucine | cytosol | 3.4.11.2 | CDE40583.1 or CDE41400.1 | -
methionyl aminopeptidase | gly-asn-L + H2O ⇌ Glycine + L-Asparagine | cytosol | - | CDE40583.1 or CDE41400.1 | -
Sulfate adenyltransferase | GTP + Sulfate + H2O + ATP → GDP + APS + Phosphate + PPi + H+ | cytosol | - | CDE39968.1 and CDE39970.1 | -
O-Succinylbenzoyl-CoA 1,4-dihydroxy-2-naphthoate-lyase | Succinylbenzoyl-CoA → CoA + 1-4-Dihydroxy-2-naphthoate | cytosol | 4.1.3.36 | CDE40648.1 | -
1-tetradecanoyl-sn-glycerol 3-phosphate O-acyltransferase (n-C14:0) | 1-tetradecanoyl-sn-glycerol 3-phosphate + H+ + Myristoyl-ACP → 1,2-ditetradecanoyl-sn-glycerol 3-phosphate + ACP | cytosol | 2.3.1.51 | CDE41744.1 | -
CDP-diacylglycerol synthetase (n-C14:0) | CTP + 1,2-ditetradecanoyl-sn-glycerol 3-phosphate → PPi + H+ + CDP-1,2-ditetradecanoylglycerol | cytosol | 2.7.7.41 | CDE40490.1 | -
diacylglycerol kinase (n-C14:1) | 1,2-Diacyl-sn-glycerol ditetradec-7-enoyl + ATP → 1,2-ditetradec-7-enoyl-sn-glycerol 3-phosphate + ADP | cytosol | 2.7.1.107 | CDE41675.1 | -
CDP-diacylglycerol synthetase (n-C14:1) | CTP + 1,2-ditetradec-7-enoyl-sn-glycerol 3-phosphate → CDP-1,2-ditetradec-7-enoylglycerol + PPi + H+ | cytosol | 2.7.7.41 | CDE40490.1 | -
anteisoheptadecanoyl-Diacylglycerol kinase | 1,2-Dianteisoheptadecanoyl-sn-glycerol + ATP ⇌ 1,2-dianteisoheptadecanoyl-sn-glycerol 3-phosphate + ADP | cytosol | 2.7.1.107 | CDE41675.1 | -
anteisoheptadecanoyl-phosphatidate cytidylyltransferase | CTP + 1,2-dianteisoheptadecanoyl-sn-glycerol 3-phosphate → PPi + H+ + CDP-1,2-dianteisoheptadecanoylglycerol | cytosol | 2.7.7.41 | CDE40490.1 | -
6-methyl-trans-oct-2-enoyl-ACP:NAD+ oxidoreductase (A-specific) | 6-methyl-trans-oct-2-enoyl-ACP + NADH + H+ → 6-methyl-octanoyl-ACP + NAD | cytosol | 1.3.1.0 | CDE40142.1 | -
5-methyl-3-hydroxy-hexanoyl-ACP hydro-lyase | 5-methyl-3-hydroxy-hexanoyl-ACP ⇌ 5-methyl-trans-hex-2-enoyl-ACP + H2O | cytosol | 4.2.1.0 | CDE41187.1 | -
5-methyl-trans-hex-2-enoyl-ACP:NAD+ oxidoreductase (A-specific) | NADH + H+ + 5-methyl-trans-hex-2-enoyl-ACP → 5-methyl-hexanoyl-ACP + NAD | cytosol | 1.3.1.0 | CDE40142.1 | -
O3-acetyl-L-serine:thiosulfate 2-amino-2-carboxyethyltransferase (reducing, L-cysteine-forming) | H2S2O3 + O-Acetyl-L-serine + trdrd → Acetate + Sulfite + H+ + L-Cysteine + trdox | cytosol | 2.5.1.47, 2.5.1.49 | CDE41159.1 | -
NADH dehydrogenase (menaquinone-8 & 0 protons) | Menaquinone 8 + NADH + H+ → Menaquinol 8 + NAD | cytosol | 1.6.5.3 | CDE40215.1 | -
7-methyl-3-hydroxy-octanoyl-ACP hydro-lyase | 7-methyl-3-hydroxy-octanoyl-ACP ⇌ H2O + 7-methyl-trans-oct-2-enoyl-ACP | cytosol | 4.2.1.0 | CDE41187.1 | -
7-methyl-trans-oct-2-enoyl-ACP:NAD+ oxidoreductase (A-specific) | NADH + 7-methyl-trans-oct-2-enoyl-ACP + H+ → NAD + 7-methyl-octanoyl-ACP | cytosol | 1.3.1.0 | CDE40142.1 | -
12-methyl-trans-tetra-dec-2-enoyl-ACP:NAD+ oxidoreductase (A-specific) | 12-methyl-trans-tetra-dec-2-enoyl-ACP + NADH + H+ → 12-methyl-tetra-decanoyl-ACP + NAD | cytosol | 1.3.1.0 | CDE40142.1 | -
ATP:L-selenomethione S-adenosyltransferase | Selenomethionine + H2O + ATP → Se-Adenosylselenomethionine + Phosphate + PPi + H+ | cytosol | 2.5.1.6 | CDE39775.1 | -
NAD kinase (dTTP) | TTP + NAD → dTDP + NADP + H+ | cytosol | 2.7.1.23 | CDE41587.1 | -
palmitoyl-lipoteichoic acid synthesis (n=24), linked, N-acetylglucosamine substituted | Palmitoyllipoteichoic acid (n=24), linked, unsubstituted + 24 UDP-N-acetylglucosamine ⇌ Palmitoyllipoteichoic acid (n=24), linked, N-acetyl-D-glucosamine + 24 UDP | cytosol | 2.7.8.- | CDE40538.1 | -
methionyl aminopeptidase | gly-pro-L + H2O → L-Proline + Glycine | cytosol | - | CDE40583.1 or CDE41400.1 | -
FACOAL150(anteiso) | fa4 + ATP + CoA → fa4coa + PPi + AMP | cytosol | 6.2.1.3 | CDE40391.1 | -
N-Acetyl-D-glucosamine(anhydrous)N-Acetylmuramyl-tetrapeptide beta -1,4-N-acetylglucosaminidase | N-Acetyl-D-glucosamine(anhydrous)N-Acetylmuramyl-tetrapeptide + H2O ⇌ N-Acetyl-D-glucosamine + 1,6-anhydrous-N-Acetylmuramyl-tetrapeptide | cytosol | - | CDE40816.1 | -